One subsystem of 1491.662 (emmamglass/PATHGENN), a genome-scale metabolic model of Clostridium botulinum: 12 reactions and 19 genes.
The model file names no subsystems; reactions are grouped by the subsystem or pathway that their identifiers have in BiGG, VMH, KEGG or MetaCyc, so a group may be only a fragment of its pathway.
The model names genes by KEGG entries, such as cbf:CLI_0941. These are probably homologs, not this organism's own genes.

- Triglyceride + H2O ⇌ 1,2-Diacyl-sn-glycerol + Fatty acid + H+ in the cytosol. Triacylglycerol acylhydrolase (EC 3.1.1.3), encoded by cbf:CLI_0941 or cbj:H04402_02082.
- H2O + NAD + D-Glyceraldehyde → Glycerate + NADH + 2 H+ in the cytosol. D-Glyceraldehyde:Nad+ Oxidoreductase (EC 1.2.1.3), encoded by cbf:CLI_1188.
- Phosphatidylglycerol + Diglucosyl-diacylglycerol ⇌ Glycerophosphoglycoglycerolipid + 1,2-Diacyl-sn-glycerol in the cytosol. Phosphatidylglycerol:Membrane-Derived-Oligosaccharide-D-Glucose Glycerophosphotransferase (EC 2.7.8.20), encoded by cpas:Clopa_2231 or orn:DV701_17895 or cba:CLB_2827.
- UDP-glucose + 1,2-Diacyl-sn-glycerol ⇌ Glcbeta1->3acyl2Gro + UDP in the cytosol. UDPglucose:1,2-diacylglycerol 3-D-glucosyltransferase (EC 2.4.1.157, 2.4.1.336), encoded by bast:BAST_1249 or cby:CLM_0170 or tnr:Thena_0183 or bpsp:AH67_02740.
- UDP-glucose + Glcbeta1->3acyl2Gro ⇌ Diglucosyl-diacylglycerol + UDP in the cytosol. Diglucosyl diacylglycerol synthase (EC 2.4.1.-, 2.4.1.315), encoded by cby:CLM_0170.
- H2O + 1,2-Diacyl-sn-glycerol ⇌ Glyceride + Carboxylic acid + H+ in the cytosol. Diacylglycerol Acylhydrolase (EC 3.1.1.3, 3.1.1.79), encoded by cbf:CLI_0941 or cbj:H04402_02082.
- H2O + Glyceride ⇌ Carboxylic acid + H+ + Glycerol in the cytosol. Monoacylglycerol Acylhydrolase (EC 3.1.1.23, 3.1.1.79), encoded by cbt:CLH_2644.
- Glycerol + ATP ⇌ ADP + H+ + Glycerol-3-phosphate in the cytosol. ATP:glycerol 3-phosphotransferase (EC 2.7.1.30), encoded by cby:CLM_3150.
- Glycerol-3-phosphate + H2O → Glycerol + Phosphate in the cytosol. Sn-Glycerol-3-Phosphate Phosphohydrolase (EC 3.1.3.21), encoded by apak:AP3564_14910.
- NAD + Glycerol ⇌ NADH + H+ + Glycerone in the cytosol. Glycerol:Nad+ 2-Oxidoreductase (EC 1.1.1.6), encoded by cby:CLM_1132 or cbi:CLJ_B2203.
- ATP + Glycerone ⇌ ADP + H+ + Glycerone-phosphate in the cytosol. ATP:glycerone phosphotransferase (EC 2.7.1.29), encoded by cby:CLM_1131.
- ATP + 1,2-Diacyl-sn-glycerol ⇌ ADP + H+ + 1,2-diacyl-sn-glycerol 3-phosphate in the cytosol. ATP:1,2-diacylglycerol 3-phosphotransferase (EC 2.7.1.107), encoded by apr:Apre_0330 or cbo:CBO2948 or ctyk:CTK_C02030.

Genes: cpas:Clopa_2231, orn:DV701_17895, cba:CLB_2827, cby:CLM_3150, bast:BAST_1249, cby:CLM_0170, tnr:Thena_0183, bpsp:AH67_02740, cby:CLM_1132, cbi:CLJ_B2203, cby:CLM_1131, cbf:CLI_0941, cbj:H04402_02082, cbf:CLI_1188, apak:AP3564_14910, cbt:CLH_2644, apr:Apre_0330, cbo:CBO2948, ctyk:CTK_C02030

Subsystem: Glycerolipid metabolism